A KEGG organism pathway
Organism: Phaeobacter inhibens 2.10 (Prokaryotes > Bacteria > Alphaproteobacteria > Phaeobacter) (part 1 of 2)
Projected from a reference pathway through KEGG orthologs, so not all of it need apply to this organism.

## Reaction sequence 1
(1) Acetyl-CoA <=> Acetoacetyl-CoA. 2 Acetyl-CoA <=> CoA + Acetoacetyl-CoA (R00238, EC 2.3.1.16, 2.3.1.9). Catalysed by acetyl-CoA C-acetyltransferase: phaA (PGA2_c02990), fadA1 (PGA2_c03670), fadA2 (PGA2_c12030), PGA2_c31450, phbA (PGA2_c32560).
(2) Acetoacetyl-CoA <=> (R)-3-Hydroxybutanoyl-CoA. (R)-3-Hydroxybutanoyl-CoA + NADP+ <=> Acetoacetyl-CoA + NADPH + H+ (R01977, EC 1.1.1.36). Catalysed by acetoacetyl-CoA reductase: phaB (PGA2_c02980).
(3) (R)-3-Hydroxybutanoyl-CoA <=> Crotonoyl-CoA. (R)-3-Hydroxybutanoyl-CoA <=> Crotonoyl-CoA + H2O (R03027, EC 4.2.1.55). Catalysed by 3-hydroxybutyryl-CoA dehydratase: PGA2_c22980.
(4) Crotonoyl-CoA <=> (2S)-Ethylmalonyl-CoA. (2S)-Ethylmalonyl-CoA + NADP+ <=> Crotonoyl-CoA + CO2 + NADPH + H+ (R09291, EC 1.3.1.85). Catalysed by crotonyl-CoA carboxylase/reductase: PGA2_c03420.
(5) (2S)-Ethylmalonyl-CoA <=> (2R)-Ethylmalonyl-CoA (R09979, EC 5.1.99.1). Catalysed by methylmalonyl-CoA/ethylmalonyl-CoA epimerase: PGA2_c22500.
(6) (2R)-Ethylmalonyl-CoA <=> (2S)-Methylsuccinyl-CoA (R09292, EC 5.4.99.63). Catalysed by ethylmalonyl-CoA mutase: mutB (PGA2_c03390).
(7) (2S)-Methylsuccinyl-CoA <=> 2-Methylfumaryl-CoA. (2S)-Methylsuccinyl-CoA + Electron-transferring flavoprotein <=> 2-Methylfumaryl-CoA + Reduced electron-transferring flavoprotein (R09293, EC 1.3.8.12). Catalysed by (2S)-methylsuccinyl-CoA dehydrogenase: PGA2_c29780.
(8) 2-Methylfumaryl-CoA <=> L-erythro-3-Methylmalyl-CoA. L-erythro-3-Methylmalyl-CoA <=> 2-Methylfumaryl-CoA + H2O (R05076, EC 4.2.1.148). Catalysed by 2-methylfumaryl-CoA hydratase: PGA2_c03270.
(9) L-erythro-3-Methylmalyl-CoA <=> Propanoyl-CoA + Glyoxylate. Propanoyl-CoA + Glyoxylate <=> L-erythro-3-Methylmalyl-CoA (R00934, EC 4.1.3.24). Catalysed by malyl-CoA/(S)-citramalyl-CoA lyase: PGA2_c28380.
(10) Glyoxylate <=> L-Malyl-CoA. L-Malyl-CoA <=> Acetyl-CoA + Glyoxylate (R00473, EC 4.1.3.24). Catalysed by malyl-CoA/(S)-citramalyl-CoA lyase: PGA2_c28380.
(11) L-Malyl-CoA <=> (S)-Malate. L-Malyl-CoA + H2O <=> (S)-Malate + CoA (R10612, EC 3.1.2.30). Catalysed by (3S)-malyl-CoA thioesterase: PGA2_c03240.
(12) From the product of step 9: Propanoyl-CoA <=> (S)-Methylmalonyl-CoA. ATP + Propanoyl-CoA + HCO3- <=> ADP + Orthophosphate + (S)-Methylmalonyl-CoA (R01859, EC 6.4.1.3). Catalysed by propionyl-CoA carboxylase alpha subunit: pccA (PGA2_c20490); propionyl-CoA carboxylase beta subunit: pccB (PGA2_c20530).
(13) (S)-Methylmalonyl-CoA <=> (R)-Methylmalonyl-CoA. (R)-Methylmalonyl-CoA <=> (S)-Methylmalonyl-CoA (R02765, EC 5.1.99.1). Catalysed by methylmalonyl-CoA/ethylmalonyl-CoA epimerase: PGA2_c22500.
(14) (R)-Methylmalonyl-CoA <=> Succinyl-CoA (R00833, EC 5.4.99.2). Catalysed by methylmalonyl-CoA mutase: bhbA (PGA2_c20460).

## Reaction sequence 2
(1) D-Fructose 6-phosphate + D-Glyceraldehyde 3-phosphate <=> D-Erythrose 4-phosphate + D-Xylulose 5-phosphate (R01067, EC 2.2.1.1). Catalysed by transketolase: tktA (PGA2_c17030).
(2) D-Erythrose 4-phosphate + D-Fructose 6-phosphate <=> Sedoheptulose 7-phosphate + D-Glyceraldehyde 3-phosphate. Sedoheptulose 7-phosphate + D-Glyceraldehyde 3-phosphate <=> D-Erythrose 4-phosphate + D-Fructose 6-phosphate (R08575, EC 2.2.1.2). Catalysed by transaldolase: tal (PGA2_c05340).
(3) Sedoheptulose 7-phosphate + D-Glyceraldehyde 3-phosphate <=> D-Ribose 5-phosphate + D-Xylulose 5-phosphate (R01641, EC 2.2.1.1). Catalysed by transketolase: tktA.
(4) D-Xylulose 5-phosphate <=> D-Ribulose 5-phosphate. D-Ribulose 5-phosphate <=> D-Xylulose 5-phosphate (R01529, EC 5.1.3.1). Catalysed by ribulose-phosphate 3-epimerase: rpe (PGA2_c03720).
(5) D-Ribulose 5-phosphate <=> D-Ribose 5-phosphate. D-Ribose 5-phosphate <=> D-Ribulose 5-phosphate (R01056, EC 5.3.1.6). Catalysed by ribose 5-phosphate isomerase A: rpiA (PGA2_c21700); ribose 5-phosphate isomerase B: rpiB (PGA2_c10580).

## Reaction sequence 3
(1) beta-D-Glucose 6-phosphate <=> D-Glucono-1,5-lactone 6-phosphate. beta-D-Glucose 6-phosphate + NADP+ <=> D-Glucono-1,5-lactone 6-phosphate + NADPH + H+ (R02736, EC 1.1.1.363, 1.1.1.49). Catalysed by glucose-6-phosphate 1-dehydrogenase: zwf1 (PGA2_c15050), zwf2 (PGA2_c25990).
(2) D-Glucono-1,5-lactone 6-phosphate <=> 6-Phospho-D-gluconate. D-Glucono-1,5-lactone 6-phosphate + H2O <=> 6-Phospho-D-gluconate (R02035, EC 3.1.1.31). Catalysed by 6-phosphogluconolactonase: pgl (PGA2_c15060).
(3) 6-Phospho-D-gluconate <=> 2-Dehydro-3-deoxy-6-phospho-D-gluconate. 6-Phospho-D-gluconate <=> 2-Dehydro-3-deoxy-6-phospho-D-gluconate + H2O (R02036, EC 4.2.1.12). Catalysed by phosphogluconate dehydratase: edd (PGA2_c26000).
(4) 2-Dehydro-3-deoxy-6-phospho-D-gluconate <=> D-Glyceraldehyde 3-phosphate + Pyruvate (R05605, EC 4.1.2.14). Catalysed by 2-dehydro-3-deoxyphosphogluconate aldolase / (4S)-4-hydroxy-2-oxoglutarate aldolase: eda (PGA2_c26010).

## Reaction sequence 4
(1) Acetyl-CoA <=> Acetyl phosphate. Acetyl-CoA + Orthophosphate <=> CoA + Acetyl phosphate (R00230, EC 2.3.1.8). Catalysed by phosphate acetyltransferase: PGA2_c26790.
(2) Acetyl phosphate <=> Acetate. ATP + Acetate <=> ADP + Acetyl phosphate (R00315, EC 2.7.2.1). Catalysed by acetate kinase: ackA (PGA2_c26780).

## Reaction sequence 5
(1) (S)-Malate <=> Pyruvate + CO2. (S)-Malate + NADP+ <=> Pyruvate + CO2 + NADPH + H+ (R00216, EC 1.1.1.40). Catalysed by malate dehydrogenase (oxaloacetate-decarboxylating)(NADP+): dme (PGA2_c11910), tme (PGA2_c33200).
(2) Pyruvate <=> Phosphoenolpyruvate. ATP + Pyruvate + Orthophosphate <=> AMP + Phosphoenolpyruvate + Diphosphate (R00206, EC 2.7.9.1). Catalysed by pyruvate, orthophosphate dikinase: ppdK (PGA2_c06070).

## Reaction sequence 6 (genes listed for only part of it)
(1) Acetyl-CoA <=> Malonyl-CoA. ATP + Acetyl-CoA + HCO3- <=> ADP + Orthophosphate + Malonyl-CoA (R00742, EC 6.4.1.2). Catalysed by acetyl-CoA carboxylase, biotin carboxylase subunit: accC (PGA2_c12580); acetyl-CoA carboxylase carboxyl transferase subunit alpha: accA (PGA2_c28430); acetyl-CoA carboxylase carboxyl transferase subunit beta: accD (PGA2_c01000); acetyl-CoA carboxylase biotin carboxyl carrier protein: accB (PGA2_c12590).
(2) Malonyl-CoA <=> 3-Oxopropanoate. Reaction R00740. No gene is listed for this step.
(3) 3-Oxopropanoate <=> 3-Hydroxypropanoate. Reaction R09289. No gene is listed for this step.
(4) 3-Hydroxypropanoate <=> 3-Hydroxypropionyl-CoA. Reaction R09286. No gene is listed for this step.
(5) 3-Hydroxypropionyl-CoA <=> Propenoyl-CoA. 3-Hydroxypropionyl-CoA <=> Propenoyl-CoA + H2O (R03045, EC 4.2.1.17). Catalysed by 3-hydroxyacyl-CoA dehydrogenase / enoyl-CoA hydratase / 3-hydroxybutyryl-CoA epimerase: fadJ (PGA2_c12020).
(6) Propenoyl-CoA <=> Propanoyl-CoA. Propanoyl-CoA + NADP+ <=> Propenoyl-CoA + NADPH + H+ (R00919, EC 1.3.1.-). Catalysed by acrylyl-CoA reductase (NADPH): PGA2_c13770.
(7) Propanoyl-CoA <=> (S)-Methylmalonyl-CoA. Reaction R01859 (pccA, pccB), as in step 12 of reaction sequence 1.
(8) (S)-Methylmalonyl-CoA <=> (R)-Methylmalonyl-CoA. Reaction R02765 (PGA2_c22500), as in step 13 of reaction sequence 1.
(9) (R)-Methylmalonyl-CoA <=> Succinyl-CoA. Reaction R00833 (bhbA), as in step 14 of reaction sequence 1.
(10) Succinyl-CoA <=> Succinate. Reaction R00406. No gene is listed for this step.
(11) Succinate <=> Fumarate. Quinone + Succinate <=> Hydroquinone + Fumarate (R02164, EC 1.3.5.1). Catalysed by succinate dehydrogenase flavoprotein subunit: sdhA (PGA2_c03320); succinate dehydrogenase iron-sulfur subunit: sdhB (PGA2_c03340); succinate dehydrogenase cytochrome b subunit: sdhC (PGA2_c03300); succinate dehydrogenase membrane anchor subunit: sdhD (PGA2_c03310).
(12) Fumarate <=> (S)-Malate. (S)-Malate <=> Fumarate + H2O (R01082, EC 4.2.1.2). Catalysed by fumarate hydratase, class II: fumC (PGA2_c13450).
(13) (S)-Malate <=> L-Malyl-CoA. Reaction R00406. No gene is listed for this step.
(14) L-Malyl-CoA <=> Acetyl-CoA + Glyoxylate. Reaction R00473 (PGA2_c28380), as in step 10 of reaction sequence 1.
(15) From the product of step 6: Propanoyl-CoA <=> L-erythro-3-Methylmalyl-CoA. Reaction R00934 (PGA2_c28380), as in step 9 of reaction sequence 1.
(16) L-erythro-3-Methylmalyl-CoA <=> 2-Methylfumaryl-CoA. Reaction R05076 (PGA2_c03270), as in step 8 of reaction sequence 1.
(17) 2-Methylfumaryl-CoA <=> 3-Methylfumaryl-CoA. Reaction R09283. No gene is listed for this step.
(18) 3-Methylfumaryl-CoA <=> (3S)-Citramalyl-CoA. Reaction R09282. No gene is listed for this step.
(19) (3S)-Citramalyl-CoA <=> Acetyl-CoA + Pyruvate (R00237, EC 4.1.3.25). Catalysed by malyl-CoA/(S)-citramalyl-CoA lyase: PGA2_c28380.

## Reaction sequence 7 (genes listed for only part of it)
(1) CO2 + D-Ribulose 1,5-bisphosphate <=> 3-Phospho-D-glycerate. Reaction R00024. No gene is listed for this step.
(2) 3-Phospho-D-glycerate <=> 3-Phospho-D-glyceroyl phosphate. ATP + 3-Phospho-D-glycerate <=> ADP + 3-Phospho-D-glyceroyl phosphate (R01512, EC 2.7.2.3). Catalysed by phosphoglycerate kinase: pgk (PGA2_c17330).
(3) 3-Phospho-D-glyceroyl phosphate <=> D-Glyceraldehyde 3-phosphate. D-Glyceraldehyde 3-phosphate + Orthophosphate + NAD+ <=> 3-Phospho-D-glyceroyl phosphate + NADH + H+ (R01061, EC 1.2.1.12). Catalysed by glyceraldehyde 3-phosphate dehydrogenase (phosphorylating): gapA (PGA2_c05070), gapB (PGA2_c17050), gap (PGA2_c25500).
(4) D-Glyceraldehyde 3-phosphate <=> Glycerone phosphate (R01015, EC 5.3.1.1). Catalysed by triosephosphate isomerase (TIM): tpiA (PGA2_c19490).
(5) D-Glyceraldehyde 3-phosphate + Glycerone phosphate <=> D-Fructose 1,6-bisphosphate. D-Fructose 1,6-bisphosphate <=> Glycerone phosphate + D-Glyceraldehyde 3-phosphate (R01068, EC 4.1.2.13). Catalysed by fructose-bisphosphate aldolase, class I: fda (PGA2_c21930); fructose-bisphosphate aldolase, class II: PGA2_c06720.
(6) D-Fructose 1,6-bisphosphate <=> D-Fructose 6-phosphate. D-Fructose 1,6-bisphosphate + H2O <=> D-Fructose 6-phosphate + Orthophosphate (R00762, EC 3.1.3.11). Catalysed by fructose-1,6-bisphosphatase II / sedoheptulose-1,7-bisphosphatase: glpX (PGA2_c08380).
(7) D-Fructose 6-phosphate + D-Glyceraldehyde 3-phosphate <=> D-Erythrose 4-phosphate + D-Xylulose 5-phosphate. Reaction R01067 (tktA), as in step 1 of reaction sequence 2.
(8) D-Erythrose 4-phosphate + Glycerone phosphate <=> Sedoheptulose 1,7-bisphosphate. Sedoheptulose 1,7-bisphosphate <=> Glycerone phosphate + D-Erythrose 4-phosphate (R01829, EC 4.1.2.13). Catalysed by fructose-bisphosphate aldolase, class I: fda; fructose-bisphosphate aldolase, class II: PGA2_c06720.
(9) From the product of step 7: D-Erythrose 4-phosphate + D-Fructose 6-phosphate <=> Sedoheptulose 7-phosphate + D-Glyceraldehyde 3-phosphate. Reaction R08575 (tal), as in step 2 of reaction sequence 2.
(10) From the product of step 8: Sedoheptulose 1,7-bisphosphate <=> Sedoheptulose 7-phosphate. Sedoheptulose 1,7-bisphosphate + H2O <=> Sedoheptulose 7-phosphate + Orthophosphate (R01845, EC 3.1.3.11, 3.1.3.37). Catalysed by fructose-1,6-bisphosphatase II / sedoheptulose-1,7-bisphosphatase: glpX.
(11) Sedoheptulose 7-phosphate + D-Glyceraldehyde 3-phosphate <=> D-Ribose 5-phosphate + D-Xylulose 5-phosphate. Reaction R01641 (tktA), as in step 3 of reaction sequence 2.
(12) D-Ribose 5-phosphate <=> D-Ribulose 5-phosphate. Reaction R01056 (rpiA, rpiB), as in step 5 of reaction sequence 2.
(13) From the product of step 11: D-Xylulose 5-phosphate <=> D-Ribulose 5-phosphate. Reaction R01529 (rpe), as in step 4 of reaction sequence 2.
(14) D-Ribulose 5-phosphate <=> D-Ribulose 1,5-bisphosphate. Reaction R01523. No gene is listed for this step.

## Reaction sequence 8 (genes listed for only part of it)
(1) Oxaloacetate + Acetyl-CoA <=> Citrate. Citrate + CoA <=> Acetyl-CoA + H2O + Oxaloacetate (R00351, EC 2.3.3.1, 2.3.3.5). Catalysed by citrate synthase: gltA1 (PGA2_c16800), gltA2 (PGA2_c26800).
(2) Citrate <=> cis-Aconitate. Citrate <=> cis-Aconitate + H2O (R01325, EC 4.2.1.3). Catalysed by aconitate hydratase: acnA (PGA2_c17920).
(3) cis-Aconitate <=> Isocitrate. Isocitrate <=> cis-Aconitate + H2O (R01900, EC 4.2.1.3). Catalysed by aconitate hydratase: acnA.
(4) Isocitrate <=> Oxalosuccinate. Isocitrate + NADP+ <=> Oxalosuccinate + NADPH + H+ (R01899, EC 1.1.1.42). Catalysed by isocitrate dehydrogenase: icd (PGA2_c26340).
(5) Oxalosuccinate <=> 2-Oxoglutarate. Oxalosuccinate <=> 2-Oxoglutarate + CO2 (R00268, EC 1.1.1.42). Catalysed by isocitrate dehydrogenase: icd.
(6) 2-Oxoglutarate <=> L-Glutamate. L-Glutamate + NADP+ + H2O <=> 2-Oxoglutarate + Ammonia + NADPH + H+ (R00248, EC 1.4.1.13, 1.4.1.3). Catalysed by glutamate dehydrogenase (NAD(P)+): gluD (PGA2_c08470); glutamate synthase (NADPH) large chain: gltB (PGA2_c34290); glutamate synthase (NADPH) small chain: gltD (PGA2_c34280).
(7) L-Glutamate <=> L-threo-3-Methylaspartate. Reaction R00262. No gene is listed for this step.
(8) L-threo-3-Methylaspartate <=> Mesaconate. Reaction R03696. No gene is listed for this step.
(9) Mesaconate <=> 2-Methylfumaryl-CoA. Reaction R10904. No gene is listed for this step.
(10) 2-Methylfumaryl-CoA <=> L-erythro-3-Methylmalyl-CoA. Reaction R05076 (PGA2_c03270), as in step 8 of reaction sequence 1.
(11) L-erythro-3-Methylmalyl-CoA <=> Glyoxylate. Reaction R00934 (PGA2_c28380), as in step 9 of reaction sequence 1.
(12) Glyoxylate + Acetyl-CoA <=> L-Malyl-CoA. Reaction R00473 (PGA2_c28380), as in step 10 of reaction sequence 1.
(13) L-Malyl-CoA <=> (S)-Malate. Reaction R10612 (PGA2_c03240), as in step 11 of reaction sequence 1.
(14) (S)-Malate <=> Oxaloacetate. (S)-Malate + NAD+ <=> Oxaloacetate + NADH + H+ (R00342, EC 1.1.1.37). Catalysed by malate dehydrogenase: mdh (PGA2_c03210).

## Reaction sequence 9 (genes listed for only part of it)
(1) beta-D-Glucose 6-phosphate <=> D-Glucono-1,5-lactone 6-phosphate. Reaction R02736 (zwf1, zwf2), as in step 1 of reaction sequence 3. Alternatively: beta-D-Glucose 6-phosphate + NAD+ <=> D-Glucono-1,5-lactone 6-phosphate + NADH + H+ (R10907, EC 1.1.1.363). Catalysed by glucose-6-phosphate 1-dehydrogenase: zwf1, zwf2.
(2) D-Glucono-1,5-lactone 6-phosphate <=> 6-Phospho-D-gluconate. Reaction R02035 (pgl), as in step 2 of reaction sequence 3.
(3) 6-Phospho-D-gluconate <=> D-Ribulose 5-phosphate. Reaction R01528 or R10221. No gene is listed for this step.
(4) D-Ribulose 5-phosphate <=> D-Xylulose 5-phosphate. Reaction R01529 (rpe), as in step 4 of reaction sequence 2.
(5) From the product of step 3: D-Ribulose 5-phosphate <=> D-Ribose 5-phosphate. Reaction R01056 (rpiA, rpiB), as in step 5 of reaction sequence 2.
(6) D-Ribose 5-phosphate + D-Xylulose 5-phosphate <=> Sedoheptulose 7-phosphate + D-Glyceraldehyde 3-phosphate. Reaction R01641 (tktA), as in step 3 of reaction sequence 2.
(7) Sedoheptulose 7-phosphate + D-Glyceraldehyde 3-phosphate <=> D-Erythrose 4-phosphate + D-Fructose 6-phosphate. Reaction R08575 (tal), as in step 2 of reaction sequence 2.
(8) D-Erythrose 4-phosphate + D-Xylulose 5-phosphate <=> D-Fructose 6-phosphate + D-Glyceraldehyde 3-phosphate. Reaction R01067 (tktA), as in step 1 of reaction sequence 2.
(9) D-Fructose 6-phosphate <=> alpha-D-Glucose 6-phosphate. alpha-D-Glucose 6-phosphate <=> D-Fructose 6-phosphate (R13199, EC 5.3.1.9). Catalysed by glucose-6-phosphate isomerase: pgi (PGA2_c25980).
(10) alpha-D-Glucose 6-phosphate <=> beta-D-Glucose 6-phosphate (R02739, EC 5.3.1.9). Catalysed by glucose-6-phosphate isomerase: pgi.

## Reaction sequence 10 (genes listed for only part of it)
(1) Acetyl-CoA <=> Pyruvate. Reaction R01196 or R10866. No gene is listed for this step.
(2) Pyruvate <=> Phosphoenolpyruvate. Reaction R00206 (ppdK), as in step 2 of reaction sequence 5.
(3) Phosphoenolpyruvate <=> Oxaloacetate. Reaction R00345. No gene is listed for this step.
Alternative to steps 2-3: Pyruvate <=> Oxaloacetate. ATP + Pyruvate + HCO3- <=> ADP + Orthophosphate + Oxaloacetate (R00344, EC 6.4.1.1). Catalysed by pyruvate carboxylase: pyc (PGA2_c09310).
(4) Oxaloacetate <=> (S)-Malate. Reaction R00342 (mdh), as in step 14 of reaction sequence 8.
(5) (S)-Malate <=> Fumarate. Reaction R01082 (fumC), as in step 12 of reaction sequence 6.
(6) Fumarate <=> Succinate. Reaction R02164 (sdhA, sdhB, sdhC, sdhD), as in step 11 of reaction sequence 6.
(7) Succinate <=> Succinyl-CoA. ATP + Succinate + CoA <=> ADP + Orthophosphate + Succinyl-CoA (R00405, EC 6.2.1.5). Catalysed by succinyl-CoA synthetase alpha subunit: sucD (PGA2_c03180); succinyl-CoA synthetase beta subunit: sucC (PGA2_c03190).
(8) Succinyl-CoA <=> 2-Oxoglutarate. Reaction R01197. No gene is listed for this step.
(9) 2-Oxoglutarate <=> Isocitrate. Isocitrate + NADP+ <=> 2-Oxoglutarate + CO2 + NADPH + H+ (R00267, EC 1.1.1.42). Catalysed by isocitrate dehydrogenase: icd.
(10) Isocitrate <=> cis-Aconitate. Reaction R01900 (acnA), as in step 3 of reaction sequence 8.
(11) cis-Aconitate <=> Citrate. Reaction R01325 (acnA), as in step 2 of reaction sequence 8.
(12) Citrate <=> (3S)-Citryl-CoA. Reaction R01322. No gene is listed for this step.
(13) (3S)-Citryl-CoA <=> Oxaloacetate + Acetyl-CoA. Reaction R00354. No gene is listed for this step.

## Reaction sequence 11
(1) Phenylacetic acid <=> Phenylacetyl-CoA. ATP + Phenylacetic acid + CoA <=> AMP + Diphosphate + Phenylacetyl-CoA (R02539, EC 6.2.1.30). Catalysed by phenylacetate-CoA ligase: paaK1 (PGA2_c24840).
(2) Phenylacetyl-CoA <=> 2-(1,2-Epoxy-1,2-dihydrophenyl)acetyl-CoA. Phenylacetyl-CoA + Oxygen + NADPH + H+ <=> 2-(1,2-Epoxy-1,2-dihydrophenyl)acetyl-CoA + H2O + NADP+ (R09838, EC 1.14.13.149). Catalysed by ring-1,2-phenylacetyl-CoA epoxidase subunit PaaA: PGA2_c03580, paaA (PGA2_c03630); ring-1,2-phenylacetyl-CoA epoxidase subunit PaaB: paaB (PGA2_c03620); ring-1,2-phenylacetyl-CoA epoxidase subunit PaaC: paaC (PGA2_c03610); ring-1,2-phenylacetyl-CoA epoxidase subunit PaaD: paaD (PGA2_c03600); ring-1,2-phenylacetyl-CoA epoxidase subunit PaaE: paaE (PGA2_c03590).
(3) 2-(1,2-Epoxy-1,2-dihydrophenyl)acetyl-CoA <=> 2-Oxepin-2(3H)-ylideneacetyl-CoA (R09837, EC 5.3.3.18). Catalysed by 2-(1,2-epoxy-1,2-dihydrophenyl)acetyl-CoA isomerase: fadB (PGA2_c16820), paaG (PGA2_c24860).
(4) 2-Oxepin-2(3H)-ylideneacetyl-CoA <=> 3-Oxo-5,6-dehydrosuberyl-CoA semialdehyde. 2-Oxepin-2(3H)-ylideneacetyl-CoA + H2O <=> 3-Oxo-5,6-dehydrosuberyl-CoA semialdehyde (R09836, EC 3.3.2.12). Catalysed by oxepin-CoA hydrolase / 3-oxo-5,6-dehydrosuberyl-CoA semialdehyde dehydrogenase: paaZ (PGA2_239p0790), paaZ (PGA2_c24870).
(5) 3-Oxo-5,6-dehydrosuberyl-CoA semialdehyde <=> 3-Oxo-5,6-dehydrosuberyl-CoA. 3-Oxo-5,6-dehydrosuberyl-CoA semialdehyde + NADP+ + H2O <=> 3-Oxo-5,6-dehydrosuberyl-CoA + NADPH + H+ (R09820, EC 1.2.1.91). Catalysed by oxepin-CoA hydrolase / 3-oxo-5,6-dehydrosuberyl-CoA semialdehyde dehydrogenase: paaZ.
(6) 3-Oxo-5,6-dehydrosuberyl-CoA <=> 5-Carboxy-2-pentenoyl-CoA. 3-Oxo-5,6-dehydrosuberyl-CoA + CoA <=> 5-Carboxy-2-pentenoyl-CoA + Acetyl-CoA (R09839, EC 2.3.1.223). Catalysed by 2-(1,2-epoxy-1,2-dihydrophenyl)acetyl-CoA isomerase: fadB, paaG.
(7) 5-Carboxy-2-pentenoyl-CoA <=> (3S)-3-Hydroxyadipyl-CoA. 5-Carboxy-2-pentenoyl-CoA + H2O <=> (3S)-3-Hydroxyadipyl-CoA (R06942, EC 4.2.1.17). Catalysed by 3-hydroxyacyl-CoA dehydrogenase / enoyl-CoA hydratase / 3-hydroxybutyryl-CoA epimerase: fadJ.
(8) (3S)-3-Hydroxyadipyl-CoA <=> 3-Oxoadipyl-CoA. (3S)-3-Hydroxyadipyl-CoA + NAD+ <=> 3-Oxoadipyl-CoA + NADH + H+ (R06941, EC 1.1.1.157, 1.1.1.35). Catalysed by 3-hydroxybutyryl-CoA dehydrogenase: PGA2_c29670; 3-hydroxyacyl-CoA dehydrogenase / enoyl-CoA hydratase / 3-hydroxybutyryl-CoA epimerase: fadJ.
(9) 3-Oxoadipyl-CoA <=> Succinyl-CoA. Succinyl-CoA + Acetyl-CoA <=> CoA + 3-Oxoadipyl-CoA (R00829, EC 2.3.1.16, 2.3.1.174). Catalysed by acetyl-CoA acyltransferase: fadA1; 3-oxoadipyl-CoA thiolase: paaJ (PGA2_c03640).

## Reaction sequence 12 (genes listed for only part of it)
(1) Glycine <=> L-Serine. 5,10-Methylenetetrahydrofolate + Glycine + H2O <=> Tetrahydrofolate + L-Serine (R00945, EC 2.1.2.1). Catalysed by glycine hydroxymethyltransferase: glyA (PGA2_c11870), PGA2_c22590.
(2) L-Serine <=> Hydroxypyruvate. L-Serine + Glyoxylate <=> Hydroxypyruvate + Glycine (R00588, EC 2.6.1.45). Catalysed by alanine-glyoxylate transaminase / serine-glyoxylate transaminase / serine-pyruvate transaminase: PGA2_c21960.
(3) Hydroxypyruvate <=> D-Glycerate. D-Glycerate + NAD+ <=> Hydroxypyruvate + NADH + H+ (R01388, EC 1.1.1.26). Catalysed by glyoxylate reductase: gyaR2 (PGA2_c26260).
(4) D-Glycerate <=> 2-Phospho-D-glycerate. D-Glycerate + ATP <=> 2-Phospho-D-glycerate + ADP (R08572, EC 2.7.1.165). Catalysed by glycerate 2-kinase: PGA2_c01320.
(5) 2-Phospho-D-glycerate <=> Phosphoenolpyruvate. 2-Phospho-D-glycerate <=> Phosphoenolpyruvate + H2O (R00658, EC 4.2.1.11). Catalysed by enolase 1/2/3: eno (PGA2_c11270).
(6) Phosphoenolpyruvate <=> Oxaloacetate. Reaction R00345. No gene is listed for this step.
(7) Oxaloacetate <=> (S)-Malate. Reaction R00342 (mdh), as in step 14 of reaction sequence 8.
(8) (S)-Malate <=> L-Malyl-CoA. Reaction R01256. No gene is listed for this step.
(9) L-Malyl-CoA <=> Glyoxylate. Reaction R00473 (PGA2_c28380), as in step 10 of reaction sequence 1.
(10) Glyoxylate <=> Glycine. Reaction R00588 (PGA2_c21960), as in step 2 of reaction sequence 12.

## Reaction sequence 13 (genes listed for only part of it)
(1) Nitrate <=> Nitrite. Reaction R00798. No gene is listed for this step.
(2) Nitrite <=> Nitric oxide. Nitric oxide + H2O + Ferricytochrome c <=> Nitrite + Ferrocytochrome c + H+ (R00783, EC 1.7.2.1). Catalysed by nitrite reductase (NO-forming): nirK (PGA2_239p1440). Alternatively: Nitric oxide + H2O + Oxidized azurin <=> Nitrite + Reduced azurin + H+ (R00785, EC 1.7.2.1). Catalysed by nitrite reductase (NO-forming): nirK.
(3) Nitric oxide <=> Nitrous oxide. 2 Nitric oxide + 2 Ferrocytochrome c + 2 H+ <=> Nitrous oxide + 2 Ferricytochrome c + H2O (R00294, EC 1.7.2.5). Catalysed by nitric oxide reductase subunit C: norC (PGA2_239p1410); nitric oxide reductase subunit B: norB (PGA2_239p1400).
(4) Nitrous oxide <=> Nitrogen. Reaction R02804. No gene is listed for this step.

## Reaction sequence 14 (genes listed for only part of it)
(1) S,S-Dimethyl-beta-propiothetin <=> 3-(Methylthio)propanoate. Reaction R10333. No gene is listed for this step.
(2) 3-(Methylthio)propanoate <=> 3-(Methylthio)propanoyl-CoA. ATP + 3-(Methylthio)propanoate + CoA <=> AMP + Diphosphate + 3-(Methylthio)propanoyl-CoA (R10820, EC 6.2.1.44). Catalysed by 3-(methylthio)propionyl---CoA ligase: PGA2_c11990, alkK (PGA2_c33750).
(3) 3-(Methylthio)propanoyl-CoA <=> 3-(Methylthio)acryloyl-CoA. 3-(Methylthio)propanoyl-CoA + Acceptor <=> 3-(Methylthio)acryloyl-CoA + Reduced acceptor (R11130, EC 1.3.99.41). Catalysed by 3-(methylsulfanyl)propanoyl-CoA dehydrogenase: PGA2_239p1730, PGA2_c02730, PGA2_c12070.
(4) 3-(Methylthio)acryloyl-CoA <=> Methanethiol + Acetaldehyde. 3-(Methylthio)acryloyl-CoA + 2 H2O <=> Acetaldehyde + Methanethiol + CoA + CO2 (R10936, EC 4.2.1.155). Catalysed by (methylthio)acryloyl-CoA hydratase: PGA2_239p1720.

## Reaction sequence 15 (genes listed for only part of it)
(1) Ectoine <=> N(alpha)-Acetyl-L-2,4-diaminobutyrate. Ectoine + H2O <=> N(alpha)-Acetyl-L-2,4-diaminobutyrate (R09800, EC 3.5.4.44). Catalysed by ectoine hydrolase: PGA2_c07600.
(2) N(alpha)-Acetyl-L-2,4-diaminobutyrate <=> L-2,4-Diaminobutanoate. Reaction R09801. No gene is listed for this step.
(3) L-2,4-Diaminobutanoate <=> L-Aspartate 4-semialdehyde. L-Glutamate + L-Aspartate 4-semialdehyde <=> 2-Oxoglutarate + L-2,4-Diaminobutanoate (R06977, EC 2.6.1.76). Catalysed by L-2,4-diaminobutyrate transaminase: PGA2_c07590.
(4) L-Aspartate 4-semialdehyde <=> L-Aspartate. Reaction R09805. No gene is listed for this step.

## Further reactions
Crotonoyl-CoA <=> (S)-3-Hydroxybutanoyl-CoA. (S)-3-Hydroxybutanoyl-CoA <=> Crotonoyl-CoA + H2O (R03026, EC 4.2.1.17). Catalysed by 3-hydroxyacyl-CoA dehydrogenase / enoyl-CoA hydratase / 3-hydroxybutyryl-CoA epimerase: fadJ.
(S)-3-Hydroxybutanoyl-CoA <=> Acetoacetyl-CoA. (S)-3-Hydroxybutanoyl-CoA + NAD+ <=> Acetoacetyl-CoA + NADH + H+ (R01975, EC 1.1.1.35). Catalysed by 3-hydroxyacyl-CoA dehydrogenase / enoyl-CoA hydratase / 3-hydroxybutyryl-CoA epimerase: fadJ; 3-hydroxyacyl-CoA dehydrogenase: PGA2_c03660.
2-Hydroxymuconate <=> gamma-Oxalocrotonate (R03966, EC 5.3.2.6). Catalysed by 4-oxalocrotonate tautomerase: PGA2_c26510.
2-Hydroxy-5-methyl-cis,cis-muconate <=> 2-Oxo-5-methyl-cis-muconate (R05389, EC 5.3.2.6). Catalysed by 4-oxalocrotonate tautomerase: PGA2_c26510.
5-Oxopentanoate <=> Glutarate. 5-Oxopentanoate + NAD+ + H2O <=> Glutarate + NADH + H+ (R02401, EC 1.2.1.20). Catalysed by succinate-semialdehyde dehydrogenase / glutarate-semialdehyde dehydrogenase: gabD (PGA2_239p0540), gabD1 (PGA2_c00120), gabD2 (PGA2_c27560).
Glutarate <=> Glutaryl-CoA. Glutarate + Succinyl-CoA <=> Glutaryl-CoA + Succinate (R13035, EC 2.8.3.-). Catalysed by glutaryl-CoA transferase: PGA2_c25870.
Glutaryl-CoA <=> Crotonoyl-CoA. Glutaryl-CoA + Electron-transferring flavoprotein <=> Crotonoyl-CoA + Reduced electron-transferring flavoprotein + CO2 (R02488, EC 1.3.8.6). Catalysed by glutaryl-CoA dehydrogenase: PGA2_c15580.
L-Pipecolate <=> (S)-2,3,4,5-Tetrahydropyridine-2-carboxylate. (S)-2,3,4,5-Tetrahydropyridine-2-carboxylate <=> L-Pipecolate (R08414). Catalysed by L-pipecolate oxidase: PGA2_239p1940.
trans-Cinnamate <=> cis-3-(3-Carboxyethenyl)-3,5-cyclohexadiene-1,2-diol. trans-Cinnamate + Oxygen + NADH + H+ <=> cis-3-(3-Carboxyethenyl)-3,5-cyclohexadiene-1,2-diol + NAD+ (R06783, EC 1.14.12.19). Catalysed by 3-phenylpropionate/trans-cinnamate dioxygenase ferredoxin reductase component: thcD (PGA2_c27200).
trans-3-Hydroxycinnamate <=> trans-2,3-Dihydroxycinnamate. trans-3-Hydroxycinnamate + Oxygen + NADH + H+ <=> trans-2,3-Dihydroxycinnamate + H2O + NAD+ (R06787, EC 1.14.13.127). Catalysed by 3-(3-hydroxy-phenyl)propionate hydroxylase: mhpA (PGA2_c30450).
Acetate <=> Acetyl-CoA. ATP + Acetate + CoA <=> AMP + Diphosphate + Acetyl-CoA (R00235, EC 6.2.1.1). Catalysed by acetyl-CoA synthetase: acsA (PGA2_c10160), acs (PGA2_c12900).
Formate + Tetrahydrofolate <=> 10-Formyltetrahydrofolate. Tetrahydrofolate + Formate + ATP <=> ADP + Orthophosphate + 10-Formyltetrahydrofolate (R00943, EC 6.3.4.3). Catalysed by formate--tetrahydrofolate ligase: fhs (PGA2_c05550).
10-Formyltetrahydrofolate <=> 5,10-Methenyltetrahydrofolate. 5,10-Methenyltetrahydrofolate + H2O <=> 10-Formyltetrahydrofolate + H+ (R01655, EC 3.5.4.9). Catalysed by methylenetetrahydrofolate dehydrogenase (NADP+) / methenyltetrahydrofolate cyclohydrolase: folD (PGA2_c05570).
5,10-Methenyltetrahydrofolate <=> 5,10-Methylenetetrahydrofolate. 5,10-Methylenetetrahydrofolate + NADP+ <=> 5,10-Methenyltetrahydrofolate + NADPH (R01220, EC 1.5.1.5). Catalysed by methylenetetrahydrofolate dehydrogenase (NADP+) / methenyltetrahydrofolate cyclohydrolase: folD.
5,10-Methylenetetrahydrofolate <=> 5-Methyltetrahydrofolate. 5-Methyltetrahydrofolate + NAD+ <=> 5,10-Methylenetetrahydrofolate + NADH + H+ (R07168, EC 1.5.1.54). Catalysed by methylenetetrahydrofolate reductase (NADH): metF (PGA2_c11530), PGA2_c15890.
Maleic acid <=> Fumarate (R01087, EC 5.2.1.1). Catalysed by maleate isomerase: PGA2_c20000.
(2R)-3-Sulfolactate <=> 3-Sulfopyruvate. (2R)-3-Sulfolactate + NAD+ <=> 3-Sulfopyruvate + NADH + H+ (R07136, EC 1.1.1.37). Catalysed by malate dehydrogenase: mdh.
3-Sulfopyruvate <=> Sulfoacetaldehyde. 3-Sulfopyruvate <=> Sulfoacetaldehyde + CO2 (R05774, EC 4.1.1.79). Catalysed by sulfopyruvate decarboxylase subunit alpha: PGA2_c07490; sulfopyruvate decarboxylase subunit beta: PGA2_c07480.
D-Galactonate <=> 2-Dehydro-3-deoxy-D-galactonate. D-Galactonate <=> 2-Dehydro-3-deoxy-D-galactonate + H2O (R03033, EC 4.2.1.6). Catalysed by galactonate dehydratase: PGA2_c04090.
L-Aspartate <=> 4-Phospho-L-aspartate. ATP + L-Aspartate <=> ADP + 4-Phospho-L-aspartate (R00480, EC 2.7.2.4). Catalysed by aspartate kinase: lysC (PGA2_c21460).
4-Phospho-L-aspartate <=> L-Aspartate 4-semialdehyde. L-Aspartate 4-semialdehyde + Orthophosphate + NADP+ <=> 4-Phospho-L-aspartate + NADPH + H+ (R02291, EC 1.2.1.11). Catalysed by aspartate-semialdehyde dehydrogenase: asd (PGA2_c01210).
2-Hydroxy-5-carboxymethylmuconate semialdehyde <=> 5-Carboxymethyl-2-hydroxymuconate. 2-Hydroxy-5-carboxymethylmuconate semialdehyde + NAD+ + H2O <=> 5-Carboxymethyl-2-hydroxymuconate + NADH + H+ (R04418, EC 1.2.1.60). Catalysed by 5-carboxymethyl-2-hydroxymuconic-semialdehyde dehydrogenase: hpcC (PGA2_c00480).
5-Carboxymethyl-2-hydroxymuconate <=> 5-Carboxy-2-oxohept-3-enedioate (R04379, EC 5.3.3.10). Catalysed by 5-carboxymethyl-2-hydroxymuconate isomerase: PGA2_c00470.
Trimethylamine <=> 2-(Methylthio)ethanesulfonate. Trimethylamine + Coenzyme M <=> 2-(Methylthio)ethanesulfonate + Dimethylamine (R09124, EC 2.1.1.250). Catalysed by trimethylamine---corrinoid protein Co-methyltransferase: PGA2_c08310, mttB1 (PGA2_c14540), mttB2 (PGA2_c16330).
S,S-Dimethyl-beta-propiothetin <=> Dimethyl sulfide + Acrylic acid (R02574, EC 4.4.1.3). Catalysed by dimethylpropiothetin dethiomethylase: dddP (PGA2_c17840).
3-Oxopropanoate <=> Acetyl-CoA. 3-Oxopropanoate + CoA + NAD+ <=> Acetyl-CoA + CO2 + NADH + H+ (R00705, EC 1.2.1.18, 1.2.1.27). Catalysed by malonate-semialdehyde dehydrogenase (acetylating) / methylmalonate-semialdehyde dehydrogenase: mmsA (PGA2_c17100).
3-Oxopropanoate <=> Acetyl-CoA. 3-Oxopropanoate + CoA + NADP+ <=> Acetyl-CoA + CO2 + NADPH + H+ (R00706, EC 1.2.1.18). Catalysed by malonate-semialdehyde dehydrogenase (acetylating) / methylmalonate-semialdehyde dehydrogenase: mmsA.
Oxaloacetate <=> Phosphoenolpyruvate. ATP + Oxaloacetate <=> ADP + Phosphoenolpyruvate + CO2 (R00341, EC 4.1.1.49). Catalysed by phosphoenolpyruvate carboxykinase (ATP): pckA (PGA2_c29750).
Sulfate <=> Adenylyl sulfate. ATP + Sulfate <=> Diphosphate + Adenylyl sulfate (R00529, EC 2.7.7.4). Catalysed by sulfate adenylyltransferase: PGA2_c22800.
3'-Phosphoadenylyl sulfate <=> Sulfite. Thioredoxin + 3'-Phosphoadenylyl sulfate <=> Thioredoxin disulfide + Sulfite + Adenosine 3',5'-bisphosphate (R02021, EC 1.8.4.8). Catalysed by phosphoadenosine phosphosulfate reductase: cysH (PGA2_c19610).

This pathway is Microbial metabolism in diverse environments - Phaeobacter inhibens 2.10.
KEGG pathway pgl01120
Class: Pathway map
